A KEGG organism pathway
Organism: Klebsiella pneumoniae subsp. pneumoniae NTUH-K2044 (serotype K1) (Prokaryotes > Bacteria > Enterobacteria > Klebsiella)
Projected from a reference pathway through KEGG orthologs, so not all of it need apply to this organism.

## Reactions
  L-Aspartate => 4-Phospho-L-aspartate. ATP + L-Aspartate <=> ADP + 4-Phospho-L-aspartate (R00480, EC 2.7.2.4). Catalysed by aspartate kinase: lysC (KP1_0263); bifunctional aspartokinase / homoserine dehydrogenase 1: thrA (KP1_0820); bifunctional aspartokinase / homoserine dehydrogenase 2: metL (KP1_0096).
  Sulfate => Adenylyl sulfate. ATP + Sulfate <=> Diphosphate + Adenylyl sulfate (R00529, EC 2.7.7.4). Catalysed by sulfate adenylyltransferase subunit 1: cysN (KP1_4383); sulfate adenylyltransferase subunit 2: cysD (KP1_4384).
  Pyruvate + L-Aspartate 4-semialdehyde => (2S,4S)-4-Hydroxy-2,3,4,5-tetrahydrodipicolinate. L-Aspartate 4-semialdehyde + Pyruvate <=> (2S,4S)-4-Hydroxy-2,3,4,5-tetrahydrodipicolinate + H2O (R10147, EC 4.3.3.7). Catalysed by 4-hydroxy-tetrahydrodipicolinate synthase: KP1_2667, dapA4 (KP1_3539), dapA (KP1_4063).
  (2S,4S)-4-Hydroxy-2,3,4,5-tetrahydrodipicolinate => 2,3,4,5-Tetrahydrodipicolinate. 2,3,4,5-Tetrahydrodipicolinate + NAD+ + H2O <=> (2S,4S)-4-Hydroxy-2,3,4,5-tetrahydrodipicolinate + NADH + H+ (R04198, EC 1.17.1.8). Catalysed by 4-hydroxy-tetrahydrodipicolinate reductase: dapB (KP1_0850).
  (2S,4S)-4-Hydroxy-2,3,4,5-tetrahydrodipicolinate => 2,3,4,5-Tetrahydrodipicolinate. 2,3,4,5-Tetrahydrodipicolinate + NADP+ + H2O <=> (2S,4S)-4-Hydroxy-2,3,4,5-tetrahydrodipicolinate + NADPH + H+ (R04199, EC 1.17.1.8). Catalysed by 4-hydroxy-tetrahydrodipicolinate reductase: dapB.

## Other genes on the map
  asd (KP1_5132): aspartate-semialdehyde dehydrogenase [K00133; EC 1.2.1.11]
  KP1_2822: putative aspartate-semialdehyde dehydrogenase [K00133; EC 1.2.1.11]

This pathway is Monobactam biosynthesis - Klebsiella pneumoniae subsp. pneumoniae NTUH-K2044 (serotype K1).
KEGG pathway kpu00261
Class: Metabolism > Biosynthesis of other secondary metabolites
